Keratan sulfate biosynthesis in an organism or community that the file does not name
Subsystem of cleanWorkspace (franciscozorrilla/Chalmers-iGEM2018), a genome-scale metabolic model of an organism or community that the file does not name. It holds 59 reactions.

reaction | equation | compartment | EC | gene rule | PMID
HMR_7335 | CMP-N-acetylneuraminate + l2fn2m2masn -> CMP + keratan sulfate I biosynthesis, precursor 1 | system | 2.4.99.6 | - | -
HMR_7336 | keratan sulfate I biosynthesis, precursor 1 + UDP-N-acetylglucosamine -> keratan sulfate I biosynthesis, precursor 2 + UDP | system | - | - | -
HMR_7337 | keratan sulfate I biosynthesis, precursor 2 + UDP-galactose -> keratan sulfate I biosynthesis, precursor 3 + UDP | system | - | - | -
HMR_7338 | keratan sulfate I biosynthesis, precursor 3 + UDP-N-acetylglucosamine -> keratan sulfate I biosynthesis, precursor 4 + UDP | system | - | - | -
HMR_7339 | keratan sulfate I biosynthesis, precursor 4 + PAPS -> keratan sulfate I biosynthesis, precursor 5 + PAP | system | 2.8.2.- | - | -
HMR_7340 | keratan sulfate I biosynthesis, precursor 5 + UDP-galactose -> keratan sulfate I biosynthesis, precursor 6 + UDP | system | - | - | -
HMR_7341 | keratan sulfate I biosynthesis, precursor 6 + UDP-N-acetylglucosamine -> keratan sulfate I biosynthesis, precursor 7 + UDP | system | - | - | -
HMR_7342 | keratan sulfate I biosynthesis, precursor 7 + PAPS -> keratan sulfate I biosynthesis, precursor 8 + PAP | system | 2.8.2.- | - | -
HMR_7343 | keratan sulfate I biosynthesis, precursor 8 + UDP-galactose -> keratan sulfate I biosynthesis, precursor 9 + UDP | system | - | - | -
HMR_7344 | keratan sulfate I biosynthesis, precursor 9 + UDP-N-acetylglucosamine -> keratan sulfate I biosynthesis, precursor 10 + UDP | system | - | - | -
HMR_7345 | keratan sulfate I biosynthesis, precursor 10 + PAPS -> keratan sulfate I biosynthesis, precursor 11 + PAP | system | 2.8.2.- | - | -
HMR_7346 | keratan sulfate I biosynthesis, precursor 11 + UDP-galactose -> keratan sulfate I biosynthesis, precursor 12 + UDP | system | - | - | -
HMR_7347 | keratan sulfate I biosynthesis, precursor 12 + UDP-N-acetylglucosamine -> keratan sulfate I biosynthesis, precursor 13 + UDP | system | - | - | -
HMR_7348 | keratan sulfate I biosynthesis, precursor 13 + PAPS -> keratan sulfate I biosynthesis, precursor 14 + PAP | system | 2.8.2.- | - | -
HMR_7349 | keratan sulfate I biosynthesis, precursor 14 + UDP-galactose -> keratan sulfate I biosynthesis, precursor 15 + UDP | system | - | - | -
HMR_7350 | keratan sulfate I biosynthesis, precursor 15 + UDP-N-acetylglucosamine -> keratan sulfate I biosynthesis, precursor 16 + UDP | system | - | - | -
HMR_7351 | keratan sulfate I biosynthesis, precursor 16 + PAPS -> keratan sulfate I biosynthesis, precursor 17 + PAP | system | 2.8.2.- | - | -
HMR_7352 | keratan sulfate I biosynthesis, precursor 17 + UDP-galactose -> keratan sulfate I biosynthesis, precursor 18 + UDP | system | - | - | -
HMR_7353 | keratan sulfate I biosynthesis, precursor 18 + UDP-N-acetylglucosamine -> keratan sulfate I biosynthesis, precursor 19 + UDP | system | - | - | -
HMR_7354 | keratan sulfate I biosynthesis, precursor 19 + PAPS -> keratan sulfate I biosynthesis, precursor 20 + PAP | system | 2.8.2.- | - | -
HMR_7355 | keratan sulfate I biosynthesis, precursor 20 + UDP-galactose -> keratan sulfate I biosynthesis, precursor 21 + UDP | system | - | - | -
HMR_7356 | keratan sulfate I biosynthesis, precursor 21 + UDP-N-acetylglucosamine -> keratan sulfate I biosynthesis, precursor 22 + UDP | system | - | - | -
HMR_7357 | keratan sulfate I biosynthesis, precursor 22 + PAPS -> keratan sulfate I biosynthesis, precursor 23 + PAP | system | 2.8.2.- | - | -
HMR_7358 | keratan sulfate I biosynthesis, precursor 23 + UDP-galactose -> keratan sulfate I biosynthesis, precursor 24 + UDP | system | - | - | -
HMR_7359 | keratan sulfate I biosynthesis, precursor 24 + UDP-N-acetylglucosamine -> keratan sulfate I biosynthesis, precursor 25 + UDP | system | - | - | -
HMR_7360 | keratan sulfate I biosynthesis, precursor 25 + PAPS -> keratan sulfate I biosynthesis, precursor 26 + PAP | system | 2.8.2.- | - | -
HMR_7361 | keratan sulfate I biosynthesis, precursor 26 + UDP-galactose -> keratan sulfate I biosynthesis, precursor 27 + UDP | system | - | - | -
HMR_7362 | keratan sulfate I biosynthesis, precursor 27 + UDP-N-acetylglucosamine -> keratan sulfate I biosynthesis, precursor 28 + UDP | system | - | - | -
HMR_7363 | keratan sulfate I biosynthesis, precursor 28 + PAPS -> keratan sulfate I biosynthesis, precursor 29 + PAP | system | 2.8.2.- | - | -
HMR_7364 | keratan sulfate I biosynthesis, precursor 29 + UDP-galactose -> keratan sulfate I biosynthesis, precursor 30 + UDP | system | - | - | -
HMR_7365 | keratan sulfate I biosynthesis, precursor 30 + UDP-N-acetylglucosamine -> keratan sulfate I biosynthesis, precursor 31 + UDP | system | - | - | -
HMR_7366 | keratan sulfate I biosynthesis, precursor 31 + PAPS -> keratan sulfate I biosynthesis, precursor 32 + PAP | system | 2.8.2.- | - | -
HMR_7367 | keratan sulfate I biosynthesis, precursor 32 + UDP-galactose -> keratan sulfate I biosynthesis, precursor 33 + UDP | system | - | - | -
HMR_7368 | keratan sulfate I biosynthesis, precursor 33 + UDP-N-acetylglucosamine -> keratan sulfate I biosynthesis, precursor 34 + UDP | system | - | - | -
HMR_7369 | keratan sulfate I biosynthesis, precursor 34 + PAPS -> keratan sulfate I biosynthesis, precursor 35 + PAP | system | 2.8.2.- | - | -
HMR_7370 | keratan sulfate I biosynthesis, precursor 35 + UDP-galactose -> keratan sulfate I biosynthesis, precursor 36 + UDP | system | - | - | -
HMR_7371 | keratan sulfate I biosynthesis, precursor 36 + PAPS -> keratan sulfate I + PAP | system | 2.8.2.17, 2.8.2.21 | - | -
HMR_7442 | CMP-N-acetylneuraminate + core 2 -> CMP + keratan sulfate II biosynthesis, precursor 1 | system | 2.4.99.4 | - | -
HMR_7443 | keratan sulfate II biosynthesis, precursor 1 + UDP-galactose -> keratan sulfate II biosynthesis, precursor 2 + UDP | system | - | - | -
HMR_7444 | keratan sulfate II biosynthesis, precursor 2 + UDP-N-acetylglucosamine -> keratan sulfate II biosynthesis, precursor 3 + UDP | system | - | - | -
HMR_7445 | keratan sulfate II biosynthesis, precursor 3 + UDP-galactose -> keratan sulfate II biosynthesis, precursor 4 + UDP | system | - | - | -
HMR_7446 | keratan sulfate II biosynthesis, precursor 4 + UDP-N-acetylglucosamine -> keratan sulfate II biosynthesis, precursor 5 + UDP | system | - | - | -
HMR_7447 | keratan sulfate II biosynthesis, precursor 5 + PAPS -> keratan sulfate II biosynthesis, precursor 6 + PAP | system | 2.8.2.- | - | -
HMR_7448 | keratan sulfate II biosynthesis, precursor 6 + UDP-galactose -> keratan sulfate II biosynthesis, precursor 7 + UDP | system | - | - | -
HMR_7449 | keratan sulfate II biosynthesis, precursor 7 + UDP-N-acetylglucosamine -> keratan sulfate II biosynthesis, precursor 8 + UDP | system | - | - | -
HMR_7450 | keratan sulfate II biosynthesis, precursor 8 + PAPS -> keratan sulfate II biosynthesis, precursor 9 + PAP | system | 2.8.2.- | - | -
HMR_7451 | keratan sulfate II biosynthesis, precursor 9 + UDP-galactose -> keratan sulfate II biosynthesis, precursor 10 + UDP | system | - | - | -
HMR_7452 | keratan sulfate II biosynthesis, precursor 10 + PAPS -> keratan sulfate II (core 2-linked) + PAP | system | 2.8.2.17, 2.8.2.21 | - | -
HMR_7471 | core 4 + 2 UDP-galactose -> keratan sulfate II (core 4-linked), biosynthesis, precursor 1 + 2 UDP | system | - | - | -
HMR_7472 | CMP-N-acetylneuraminate + keratan sulfate II (core 4-linked), biosynthesis, precursor 1 -> CMP + keratan sulfate II (core 4-linked), biosynthesis, precursor 2 | system | 2.4.99.4 | - | -
HMR_7473 | keratan sulfate II (core 4-linked), biosynthesis, precursor 2 + UDP-N-acetylglucosamine -> keratan sulfate II (core 4-linked), biosynthesis, precursor 3 + UDP | system | - | - | -
HMR_7474 | keratan sulfate II (core 4-linked), biosynthesis, precursor 3 + UDP-galactose -> keratan sulfate II (core 4-linked), biosynthesis, precursor 4 + UDP | system | - | - | -
HMR_7475 | keratan sulfate II (core 4-linked), biosynthesis, precursor 4 + UDP-N-acetylglucosamine -> keratan sulfate II (core 4-linked), biosynthesis, precursor 5 + UDP | system | - | - | -
HMR_7476 | keratan sulfate II (core 4-linked), biosynthesis, precursor 5 + PAPS -> keratan sulfate II (core 4-linked), biosynthesis, precursor 6 + PAP | system | 2.8.2.- | - | -
HMR_7477 | keratan sulfate II (core 4-linked), biosynthesis, precursor 6 + UDP-galactose -> keratan sulfate II (core 4-linked), biosynthesis, precursor 7 + UDP | system | - | - | -
HMR_7478 | keratan sulfate II (core 4-linked), biosynthesis, precursor 7 + UDP-N-acetylglucosamine -> keratan sulfate II (core 4-linked), biosynthesis, precursor 8 + UDP | system | - | - | -
HMR_7479 | keratan sulfate II (core 4-linked), biosynthesis, precursor 8 + PAPS -> keratan sulfate II (core 4-linked), biosynthesis, precursor 9 + PAP | system | 2.8.2.- | - | -
HMR_7480 | keratan sulfate II (core 4-linked), biosynthesis, precursor 9 + UDP-galactose -> keratan sulfate II (core 4-linked), biosynthesis, precursor 10 + UDP | system | - | - | -
HMR_7481 | keratan sulfate II (core 4-linked), biosynthesis, precursor 10 + PAPS -> keratan sulfate II (core 4-linked) + PAP | system | 2.8.2.17, 2.8.2.21 | - | -